One subsystem of GCF_022693545.1 (pascalaldo/bigg_models_data), a genome-scale metabolic model of an organism or community that the file does not name: 3 reactions.
The model file names no subsystems; reactions are grouped by the subsystem or pathway that their identifiers have in BiGG, VMH, KEGG or MetaCyc, so a group may be only a fragment of its pathway.

- H2O [cytosol] + 4 UDPglucose [cytosol] → Cellulose (n=4 repeating units) [periplasm] + 4 H+ [cytosol] + 4 UDP [cytosol]. Cellulose synthase  UDP forming, no gene assigned.
- Cellulose (n=4 repeating units) + H2O → 2 Cellobiose in the periplasm. Endo 1 4 D glucanase cellolose, no gene assigned.
- Cellobiose + H2O → 2 D-Glucose in the periplasm. Beta glucosidase  periplasmic, no gene assigned.

Subsystem: Cell Envelope Biosynthesis, Cellulose Metabolism